brassinolide biosynthesis I in Enterobacter hormaechei
Subsystem of Enterobacter-Hormaechei (paromita98/RECONSTRUCTION-OF-GENOME-SCALE-METABOLIC-MODEL), a genome-scale metabolic model of Enterobacter hormaechei. It holds 4 reactions.

1. 3beta-hydroxycholanate 3-dehydrogenase (NAD+) forming isoLCA (rxn41954_c0), EC 1.1.1.391
   NAD + Isolithocholate ⇌ H+ + NADH + 3-Oxo-5beta-cholanate  (cytosol)

2. 3beta-hydroxycholanate 3-dehydrogenase (NADP+) forming isoLCA (rxn42689_c0), EC 1.1.1.393
   NADP + Isolithocholate ⇌ H+ + NADPH + 3-Oxo-5beta-cholanate  (cytosol)

3. 3beta-hydroxycholanate 3-dehydrogenase (NAD+) forming isoDCA (rxn42927_c0), EC 1.1.1.391
   NAD + 3beta,12alpha-dihydroxy-5beta-cholan-24-oate ⇌ H+ + NADH + (5beta,12alpha)-12-hydroxy-3-oxocholan-24-oate  (cytosol)

4. 3beta-hydroxycholanate 3-dehydrogenase (NADP+) forming isoDCA (rxn48035_c0), EC 1.1.1.393
   NADP + 3beta,12alpha-dihydroxy-5beta-cholan-24-oate ⇌ H+ + NADPH + (5beta,12alpha)-12-hydroxy-3-oxocholan-24-oate  (cytosol)